Transport, Outer Membrane Porin in Bacillus sp. bc15
Subsystem of Bacillus_sp._bc15_proteins_newids (pranjan77/syncom_tests), a genome-scale metabolic model of Bacillus sp. bc15. It holds 51 reactions and 1 gene.
The model file names no subsystems; reactions are grouped by the subsystem or pathway that their identifiers have in BiGG, VMH, KEGG or MetaCyc, so a group may be only a fragment of its pathway.

1. (S)-Propane-1,2-diol transport via diffusion (extracellular to periplasm) (12PPDStex)
   (S)-Propane-1,2-diol [extracellular space] <=> (S)-Propane-1,2-diol [periplasm]
   MetaNetX MNXR94684

2. LalaDgluMdap (tripeptide) transport via diffusion (extracellular to periplasm) (3PEPTtex)
   L-alanine-D-glutamate-meso-2,6-diaminoheptanedioate [extracellular space] <=> L-alanine-D-glutamate-meso-2,6-diaminoheptanedioate [periplasm]
   MetaNetX MNXR94971

3. 3 Phospho D glycerate transport via diffusion extracellular to periplasm (3PGtex)
   3-Phospho-D-glycerate [extracellular space] <=> 3-Phospho-D-glycerate [periplasm]
   MetaNetX MNXR94974

4. 4-aminobutyrate transport via diffusion (extracellular to periplasm) (ABUTtex)
   4-Aminobutanoate [extracellular space] <=> 4-Aminobutanoate [periplasm]
   Rhea 35035, 35036; MetaNetX MNXR94993

5. Acetaldehyde transport via diffusion (extracellular to periplasm) (ACALDtex)
   Acetaldehyde [extracellular space] <=> Acetaldehyde [periplasm]
   MetaNetX MNXR95212

6. O-Acetyl-L-serine transport via diffusion (extracellular to periplasm) (ACSERtex)
   O-Acetyl-L-serine [extracellular space] <=> O-Acetyl-L-serine [periplasm]
   Rhea 29659, 29660; MetaNetX MNXR95416

7. Aminoimidazole riboside transport via diffusion extracellular to periplasm (AIRStex)
   Aminoimidazole-riboside [extracellular space] <=> Aminoimidazole-riboside [periplasm]
   MetaNetX MNXR95648

8. D-alanyl-D-alanine (DalaDala) transport via diffusion (extracellular to periplasm) (ALAALAtex)
   D-Alanyl-D-alanine [extracellular space] <=> D-Alanyl-D-alanine [periplasm]
   MetaNetX MNXR95679

9. L-alanine transport via diffusion (extracellular to periplasm) (ALAtex)
   L-Alanine [extracellular space] <=> L-Alanine [periplasm]
   MetaNetX MNXR95706

10. L-arginine transport via diffusion (extracellular to periplasm) (ARGtex)
   L-Arginine [extracellular space] <=> L-Arginine [periplasm]
   Rhea 32143, 32144; MetaNetX MNXR95951

11. Calcium (Ca+2) transport via diffusion (extracellular to periplasm) (CA2tex), EC 3.6.3.8
   Calcium [extracellular space] <=> Calcium [periplasm]
   Genes: Bacillus_sp__bc15_BUA87_RS18560
   Rhea 29671, 29672; MetaNetX MNXR96436

12. Chloride (Cl-1) transport via diffusion (extracellular to periplasm) (CLtex)
   Chloride [extracellular space] <=> Chloride [periplasm]
   Genes: Bacillus_sp__bc15_BUA87_RS18560
   Rhea 29823, 29824; MetaNetX MNXR96797

13. CO2 transport via diffusion (extracellular to periplasm) (CO2tex)
   CO2 [extracellular space] <=> CO2 [periplasm]
   Genes: Bacillus_sp__bc15_BUA87_RS18560 (can also be spontaneous)
   MetaNetX MNXR96810

14. Copper (Cu+2) transport via diffusion (extracellular to periplasm) (CU2tex)
   Copper [extracellular space] <=> Copper [periplasm]
   Genes: Bacillus_sp__bc15_BUA87_RS18560
   Rhea 28703, 28704; MetaNetX MNXR96951

15. Decanoate transport via diffusion (extracellular to periplasm) (DCAtex)
   Decanoate (n-C10:0) [extracellular space] <=> Decanoate (n-C10:0) [periplasm]
   MetaNetX MNXR97181

16. D-xylonate transport via diffusion (extracellular) (DXYLONtex)
   D-Xylonate [extracellular space] <=> D-Xylonate [periplasm]

17. Ethanol transport via diffusion (extracellular to periplasm) (ETOHtex)
   Ethanol [extracellular space] <=> Ethanol [periplasm]
   Genes: Bacillus_sp__bc15_BUA87_RS18560
   Rhea 35267, 35268; MetaNetX MNXR97980

18. Formaldehyde transport via diffusion (extracellular to periplasm) (FALDtex)
   Formaldehyde [extracellular space] <=> Formaldehyde [periplasm]
   MetaNetX MNXR99238

19. Formamide transport via diffusion extracellular to periplasm (FOAMtex)
   Formamide [extracellular space] <=> Formamide [periplasm]
   MetaNetX MNXR99611

20. Formate transport via diffusion (extracellular to periplasm) (FORtex)
   Formate [extracellular space] <=> Formate [periplasm]
   Genes: Bacillus_sp__bc15_BUA87_RS18560
   Rhea 29679, 29680; MetaNetX MNXR99620

21. Fumarate transport via diffusion (extracellular to periplasm) (FUMtex)
   Fumarate [extracellular space] <=> Fumarate [periplasm]
   MetaNetX MNXR99715

22. Beta D-galactose transport via diffusion (extracellular to periplasm) (GALBDtex)
   Beta D-Galactose [extracellular space] <=> Beta D-Galactose [periplasm]
   MetaNetX MNXR99953

23. D-galactose transport via diffusion (extracellular to periplasm) (GALtex)
   D-Galactose [extracellular space] <=> D-Galactose [periplasm]
   Rhea 34915, 34916; MetaNetX MNXR100025

24. D-gluconate transport via diffusion (extracellular to periplasm) (GLCNtex)
   D-Gluconate [extracellular space] <=> D-Gluconate [periplasm]
   MetaNetX MNXR100210

25. Glyceraldehyde transport via diffusion (extracellular to periplasm) (GLYALDtex)
   D-Glyceraldehyde [extracellular space] <=> D-Glyceraldehyde [periplasm]
   MetaNetX MNXR100311

26. Glycerol transport via diffusion (extracellular to periplasm) (GLYCtex)
   Glycerol [extracellular space] <=> Glycerol [periplasm]
   Genes: Bacillus_sp__bc15_BUA87_RS18560
   Rhea 29675, 29676; MetaNetX MNXR100343

27. Glycine transport via diffusion (extracellular to periplasm) (GLYtex)
   Glycine [extracellular space] <=> Glycine [periplasm]
   MetaNetX MNXR100371

28. H2O transport via diffusion (extracellular to periplasm) (H2Otex)
   H2O [extracellular space] <=> H2O [periplasm]
   Genes: Bacillus_sp__bc15_BUA87_RS18560 (can also be spontaneous)
   Rhea 29667, 29668; MetaNetX MNXR98641

29. Hydrogen transport via diffusion (extracellular to periplasm) (H2tex)
   Hydrogen [extracellular space] <=> Hydrogen [periplasm]
   Genes: Bacillus_sp__bc15_BUA87_RS18560
   MetaNetX MNXR100495

30. Hypoxanthine transport via diffusion (extracellular to periplasm) (HYXNtex)
   Hypoxanthine [extracellular space] <=> Hypoxanthine [periplasm]
   Genes: Bacillus_sp__bc15_BUA87_RS18560
   MetaNetX MNXR100749

31. Proton transport via diffusion (extracellular to periplasm) (Htex)
   H+ [extracellular space] <=> H+ [periplasm]
   Genes: Bacillus_sp__bc15_BUA87_RS18560
   Rhea 34979, 34980; MetaNetX MNXR100765

32. Indole transport via diffusion (extracellular to periplasm) (INDOLEtex)
   Indole [extracellular space] <=> Indole [periplasm]
   MetaNetX MNXR100836

33. Malate transport via diffusion (extracellular to periplasm) (MALtex)
   L-Malate [extracellular space] <=> L-Malate [periplasm]
   MetaNetX MNXR101367

34. Methanol transport via diffusion (extracellular to periplasm) (MEOHtex)
   Methanol [extracellular space] <=> Methanol [periplasm]
   Genes: Bacillus_sp__bc15_BUA87_RS18560 (can also be spontaneous)
   Rhea 34871, 34872; MetaNetX MNXR101464

35. Magnesium (Mg+2) transport via diffusion (extracellular to periplasm) (MG2tex)
   Magnesium [extracellular space] <=> Magnesium [periplasm]
   Genes: Bacillus_sp__bc15_BUA87_RS18560
   Rhea 29827, 29828; MetaNetX MNXR101507

36. Manganese (Mn+2) transport via diffusion (extracellular to periplasm) (MNtex)
   Manganese [extracellular space] <=> Manganese [periplasm]
   Genes: Bacillus_sp__bc15_BUA87_RS18560
   Rhea 28699, 28700; MetaNetX MNXR101670

37. Sodium transport via diffusion (extracellular to periplasm) (NAtex)
   Sodium [extracellular space] <=> Sodium [periplasm]
   Genes: Bacillus_sp__bc15_BUA87_RS18560
   Rhea 34963, 34964; MetaNetX MNXR101804

38. Ammonia transport via diffusion (extracellular to periplasm) (NH4tex)
   Ammonium [extracellular space] <=> Ammonium [periplasm]
   Genes: Bacillus_sp__bc15_BUA87_RS18560 (can also be spontaneous)
   Rhea 28747, 28748; MetaNetX MNXR101950

39. Nitric oxide transport via diffusion (extracellular to periplasm) (NOtex)
   Nitric oxide [extracellular space] <=> Nitric oxide [periplasm]
   MetaNetX MNXR101998

40. Ornithine transport via diffusion (extracellular to periplasm) (ORNtex)
   Ornithine [extracellular space] <=> Ornithine [periplasm]
   MetaNetX MNXR102223

41. L-phenylalanine transport via diffusion (extracellular to periplasm) (PHEtex)
   L-Phenylalanine [extracellular space] <=> L-Phenylalanine [periplasm]
   Rhea 27950, 27951; MetaNetX MNXR102637

42. Phosphate transport via diffusion (extracellular to periplasm) (PItex)
   Phosphate [extracellular space] <=> Phosphate [periplasm]
   Genes: Bacillus_sp__bc15_BUA87_RS18560
   Rhea 32823, 32824; MetaNetX MNXR102871

43. Pyridoxine transport via diffusion (extracellular) (PYDXNtex)
   Pyridoxine [extracellular space] <=> Pyridoxine [periplasm]
   Rhea 28470, 28471; MetaNetX MNXR103364

44. L-serine transport via diffusion (extracellular to periplasm) (SERtex)
   L-Serine [extracellular space] <=> L-Serine [periplasm]
   Rhea 35031, 35032; MetaNetX MNXR104354

45. Succinate transport via diffusion (extracellular to periplasm) (SUCCtex)
   Succinate [extracellular space] <=> Succinate [periplasm]
   MetaNetX MNXR104619

46. D-tartrate transport via diffusion (extracellular to periplasm) (TARTRDtex)
   D-tartrate [extracellular space] <=> D-tartrate [periplasm]
   Rhea 35199, 35200; MetaNetX MNXR104722

47. Tartrate transport via diffusion (extracellular to periplasm) (TARTRtex)
   L-tartrate [extracellular space] <=> L-tartrate [periplasm]
   MetaNetX MNXR104724

48. L-threonine transport via diffusion (extracellular to periplasm) (THRtex)
   L-Threonine [extracellular space] <=> L-Threonine [periplasm]
   Rhea 35019, 35020; MetaNetX MNXR104852

49. L-tryptophan transport via diffusion (extracellular to periplasm) (TRPtex)
   L-Tryptophan [extracellular space] <=> L-Tryptophan [periplasm]
   MetaNetX MNXR104949

50. L-tyrosine transport via diffusion (extracellular to periplasm) (TYRtex)
   L-Tyrosine [extracellular space] <=> L-Tyrosine [periplasm]
   MetaNetX MNXR105002

51. Urea transport via diffusion (extracellular to periplasm) (UREAtex)
   Urea [extracellular space] <=> Urea [periplasm]
   Rhea 32799, 32800; MetaNetX MNXR105156